One subsystem of MGYG000316747.gff (ParkinsonLab/ChickenGIT_modeling), a genome-scale metabolic model of an organism or community that the file does not name: 3 reactions and 3 genes.

1. Phosphoenolpyruvate:UDP-N-acetyl-D-glucosamine 1-carboxyvinyl-transferase, EC 2.5.1.7
   Phosphoenolpyruvate + UDP-N-acetylglucosamine => Phosphate + UDP-N-acetylglucosamine enolpyruvate  (cytosol)
   Genes: MGYG000316747_2_56832_58079

2. UDP-N-acetylmuramoyl-L-alanyl-D-glutamate:(L)-meso-2,6-diaminoheptanedioate gamma-ligase (ADP-forming), EC 6.3.2.13
   ATP + meso-2,6-Diaminopimelate + UDP-N-acetylmuramoyl-L-alanyl-D-glutamate => H+ + ADP + Phosphate + UDP-N-acetylmuramoyl-L-alanyl-D-gamma-glutamyl-meso-2-6-diaminopimelate  (cytosol)
   Genes: MGYG000316747_2_51910_53298

3. UDP-N-acetylmuramate:L-alanine ligase (ADP-forming), EC 6.3.2.8
   ATP + L-Alanine + UDP-MurNAc => H+ + ADP + Phosphate + UDP-N-acetylmuramoyl-L-alanine  (cytosol)
   Genes: MGYG000316747_4_37921_36641

Genes: MGYG000316747_2_56832_58079, MGYG000316747_2_51910_53298, MGYG000316747_4_37921_36641

Subsystem: UDP-N-acetylmuramoyl-pentapeptide biosynthesis III (meso-diaminopimelate containing)